Pathway: Biotin metabolism - Lysinibacillus sp. MHQ-1
KEGG pathway lym00780
Organism: Lysinibacillus sp. MHQ-1 (Prokaryotes > Bacteria > Bacillati > Bacillota)
The steps and any description are KEGG's general ones. This genome's genes are matched to them by orthology.
Only part of this genome's gene assignments is listed here.
Class: Metabolism > Metabolism of cofactors and vitamins

Reactions
3-Hydroxyglutaryl-[acp] methyl ester => Enoylglutaryl-[acp] methyl ester. 3-Hydroxyglutaryl-[acp] methyl ester <=> Enoylglutaryl-[acp] methyl ester + H2O (R10117, EC 4.2.1.59). Catalysed by 3-hydroxyacyl-[acyl-carrier-protein] dehydratase: fabZ (OL548_09115).
3-Hydroxypimeloyl-[acp] methyl ester => Enoylpimeloyl-[acp] methyl ester. 3-Hydroxypimeloyl-[acp] methyl ester <=> Enoylpimeloyl-[acp] methyl ester + H2O (R10121, EC 4.2.1.59). Catalysed by 3-hydroxyacyl-[acyl-carrier-protein] dehydratase: fabZ.
